N-Glycan biosynthesis in Phaeodactylum tricornutum CCAP 1055/1
Subsystem of BOFsensitivity_Pt (jdtibochab/sensitivityAnalysis), a genome-scale metabolic model of Phaeodactylum tricornutum CCAP 1055/1. It holds 28 reactions and 22 genes.

reaction | equation | compartment | EC | gene rule | PMID
Dehydrodolichyl diphosphate synthase | 8 Isopentenyl diphosphate + Farnesyl diphosphate => 8 Diphosphate + Dehydrodolichol diphosphate | cytosol | - | Phatr3_EG02348 | -
Dehydrodolichol diphosphate phosphatase (CHO) | H2O + Dehydrodolichol diphosphate => H+ + Phosphate + Dehydrodolichol phosphate | cytosol | - | PHATRDRAFT_32083 | -
Dehydrodolichol phosphate phosphatase (CHO) | H2O + Dehydrodolichol phosphate => Phosphate + Dehydrodolichol | cytosol | - | PHATRDRAFT_32083 | -
Dehydrodolichol reductase (CHO) | H+ + Nicotinamide adenine dinucleotide phosphate - reduced + Dehydrodolichol => Nicotinamide adenine dinucleotide phosphate + Dolichol C15H28O | cytosol | - | - | -
Dolichol kinase | CTP + Dolichol C15H28O => H+ + Dolichol phosphate C15H27O4P + CDP | cytosol | 2.7.1.108 | PHATRDRAFT_48523 | -
Dolichyl-phosphate beta-D-mannosyltransferase | Dolichol phosphate C15H27O4P + GDP-D-mannose => GDP + Dolichyl phosphate D mannose C21H38O9P | cytosol | - | DPM1 [PHATRDRAFT_19705] | -
Dolichyl-phosphate-mannose-glycolipid alpha-mannosyltransferase (m5mpdol) | Dolichyl phosphate D mannose C21H38O9P + (alpha-D-Mannosyl)4-beta-D-mannosyl-diacetylchitobiosyldiphosphodolichol => H+ + Dolichol phosphate C15H27O4P + (alpha-D-Mannosyl)5-beta-D-mannosyl-diacetylchitobiosyldiphosphodolichol | cytosol | - | PHATRDRAFT_10976 | -
UDP-GlcNAc:dolichyl-phosphate N-acetylglucosaminephosphotransferase | Dolichol phosphate C15H27O4P + UDP-N-acetyl-D-glucosamine => UMP + PP-Dol(-a1)GlcNAc | cytosol | - | PHATRDRAFT_9724 | -
UDP-GlcNAc:dolichyl-pyrophosphoryl-GlcNAc GlcNAc transferase | UDP-N-acetyl-D-glucosamine + PP-Dol(-a1)GlcNAc => H+ + UDP + PP-Dol(-a1)GlcNAc(4-b1)GlcNAc | cytosol | - | PHATRDRAFT_9427 and PHATRDRAFT_14444 | -
Chitobiosyldiphosphodolichol beta-mannosyltransferase | GDP-D-mannose + PP-Dol(-a1)GlcNAc(4-b1)GlcNAc => H+ + GDP + Beta-D-Mannosyldiacetylchitobiosyldiphosphodolichol | cytosol | - | PHATRDRAFT_14002 | -
Glycolipid 1,3-alpha-D-mannosyltransferase (CHO) | GDP-D-mannose + Beta-D-Mannosyldiacetylchitobiosyldiphosphodolichol => H+ + GDP + Alpha-D-mannosyl-beta-D-mannosyl-diacylchitobiosyldiphosphodolichol | cytosol | 2.4.1.132 | PHATRDRAFT_22554 | -
Glycolipid 1,6-alpha-D-mannosyltransferase (CHO) | GDP-D-mannose + Alpha-D-mannosyl-beta-D-mannosyl-diacylchitobiosyldiphosphodolichol => H+ + GDP + (alpha-D-mannosyl)2-beta-D-mannosyl-diacetylchitobiosyldiphosphodolichol | cytosol | - | PHATRDRAFT_22554 | -
Glycolipid 1,2-alpha-D-mannosyltransferase | GDP-D-mannose + (alpha-D-mannosyl)2-beta-D-mannosyl-diacetylchitobiosyldiphosphodolichol => H+ + GDP + (alpha-D-mannosyl)3-beta-D-mannosyl-diacetylchitodiphosphodolichol | cytosol | 2.4.1.131 | PHATRDRAFT_54621 | -
Glycolipid 1,2-alpha-D-mannosyltransferase | GDP-D-mannose + (alpha-D-mannosyl)3-beta-D-mannosyl-diacetylchitodiphosphodolichol => H+ + GDP + (alpha-D-Mannosyl)4-beta-D-mannosyl-diacetylchitobiosyldiphosphodolichol | cytosol | 2.4.1.131 | PHATRDRAFT_54621 | -
Dolichyl-phosphate beta-glucosyltransferase | Dolichol phosphate C15H27O4P + UDPglucose => UDP + Dolichyl beta-D-glucosyl phosphate | cytosol | 2.4.1.117 | PHATRDRAFT_45980 or PHATRDRAFT_34317 | -
Alpha-1,3-glucosyltransferase (g1m8mpdol) | (alpha-D-Mannosyl)8-beta-D-mannosyl-diacetylchitobiosyldiphosphodolichol + Dolichyl beta-D-glucosyl phosphate => H+ + Dolichol phosphate C15H27O4P + Alpha-D-Glucosyl-(alpha-D-mannosyl)8-beta-D-mannosyl-diacetylchitobiosyldiphosphodolichol | cytosol | - | PHATRDRAFT_44117 | -
Alpha-1,3-glucosyltransferase (g2m8mpdol) | Dolichyl beta-D-glucosyl phosphate + Alpha-D-Glucosyl-(alpha-D-mannosyl)8-beta-D-mannosyl-diacetylchitobiosyldiphosphodolichol => H+ + Dolichol phosphate C15H27O4P + (alpha-D-Glucosyl)2-(alpha-D-mannosyl)8-beta-D-mannosyl-diacetylchitobiosyldiphosphodolichol | cytosol | - | PHATRDRAFT_44905 | -
Alpha-1,2-glucosyltransferase (g3m8masn) | Dolichyl beta-D-glucosyl phosphate + (alpha-D-Glucosyl)2-(alpha-D-mannosyl)8-beta-D-mannosyl-diacetylchitobiosyldiphosphodolichol => H+ + Dolichol phosphate C15H27O4P + (alpha-D-Glucosyl)3-(alpha-D-mannosyl)8-beta-D-mannosyl-diacetylchitobiosyldiphosphodolichol | cytosol | - | - | -
Dolichyl-diphosphooligosaccharide-protein glycotransferase | (alpha-D-Glucosyl)3-(alpha-D-mannosyl)8-beta-D-mannosyl-diacetylchitobiosyldiphosphodolichol + Asn X Ser FSLASH Thr l => H+ + Dolichyl diphosphate + (alpha-D-Glucosyl)3-(alpha-D-mannosyl)8-beta-D-mannosyl-diacetylchitobiosyl-L-asparagine (protein) | cytosol | - | PHATRDRAFT_55197 or PHATRDRAFT_55198 | -
Dolichyl-diphosphate phosphohydrolase | H2O + Dolichyl diphosphate => H+ + Phosphate + Dolichol phosphate C15H27O4P | cytosol | 3.6.1.43 | PHATRDRAFT_32083 | -
Mannosyl-oligosaccharide glucosidase (g3m8masn) | H2O + (alpha-D-Glucosyl)3-(alpha-D-mannosyl)8-beta-D-mannosyl-diacetylchitobiosyl-L-asparagine (protein) => D-Glucose + (alpha-D-Glucosyl)2-(alpha-D-mannosyl)8-beta-D-mannosyl-diacetylchitobiosyl-L-asparagine (protein) | cytosol | - | - | -
Glucan 1,3-alpha-glucosidase (g2m8masn) | H2O + (alpha-D-Glucosyl)2-(alpha-D-mannosyl)8-beta-D-mannosyl-diacetylchitobiosyl-L-asparagine (protein) => D-Glucose + (alpha-D-Glucosyl)-(alpha-D-mannosyl)8-beta-D-mannosyl-diacetylchitobiosyl-L-asparagine (protein) | cytosol | - | Phatr3_EG02351 | -
Glucan 1,3-alpha-glucosidase (g1m8masn) | H2O + (alpha-D-Glucosyl)-(alpha-D-mannosyl)8-beta-D-mannosyl-diacetylchitobiosyl-L-asparagine (protein) => D-Glucose + (alpha-D-mannosyl)8-beta-D-mannosyl-diacetylchitobiosyl-L-asparagine (protein) | cytosol | - | Phatr3_EG02351 | -
Mannosyl-oligosaccharide 1,2-alpha-mannosidase (m4masn) | 4 H2O + (alpha-D-mannosyl)8-beta-D-mannosyl-diacetylchitobiosyl-L-asparagine (protein) => (alpha-D-mannosyl)4-beta-D-mannosyl-diacetylchitobiosyl-L-asparagine (protein) + 4 D-Mannose | cytosol | - | Phatr3_EG02374 | -
Mannosyl-oligosaccharide 1,3-1,6-alpha-mannosidase (m2masn) | 2 H2O + (alpha-D-mannosyl)4-beta-D-mannosyl-diacetylchitobiosyl-L-asparagine (protein) => 2 D-Mannose + Asn(-b1)GlcNAc(4-b1)GlcNAc(4-b1)Man[(6-a1)Man](3-a1)Man | cytosol | - | PHATRDRAFT_54844 | -
Alpha-1,2-mannosyltransferase (m6mpdol) | Dolichyl phosphate D mannose C21H38O9P + (alpha-D-Mannosyl)5-beta-D-mannosyl-diacetylchitobiosyldiphosphodolichol => H+ + Dolichol phosphate C15H27O4P + (alpha-D-Mannosyl)6-beta-D-mannosyl-diacetylchitobiosyldiphosphodolichol | cytosol | - | PHATRDRAFT_44574 | -
Dolichyl-phosphate-mannose-glycolipid alpha-mannosyltransferase (m7mpdol) | Dolichyl phosphate D mannose C21H38O9P + (alpha-D-Mannosyl)6-beta-D-mannosyl-diacetylchitobiosyldiphosphodolichol => H+ + Dolichol phosphate C15H27O4P + (alpha-D-Mannosyl)7-beta-D-mannosyl-diacetylchitobiosyldiphosphodolichol | cytosol | - | PHATRDRAFT_44425 | -
Alpha-1,2-mannosyltransferase (m8mpdol) | Dolichyl phosphate D mannose C21H38O9P + (alpha-D-Mannosyl)7-beta-D-mannosyl-diacetylchitobiosyldiphosphodolichol => H+ + Dolichol phosphate C15H27O4P + (alpha-D-Mannosyl)8-beta-D-mannosyl-diacetylchitobiosyldiphosphodolichol | cytosol | - | PHATRDRAFT_44574 | -

Genes: DPM1, Phatr3_EG02351, PHATRDRAFT_9724, PHATRDRAFT_9427, PHATRDRAFT_14444, PHATRDRAFT_14002, PHATRDRAFT_22554, PHATRDRAFT_54621, PHATRDRAFT_10976, PHATRDRAFT_44574, PHATRDRAFT_44425, PHATRDRAFT_48523, PHATRDRAFT_32083, PHATRDRAFT_45980, PHATRDRAFT_34317, PHATRDRAFT_44117, PHATRDRAFT_44905, PHATRDRAFT_55197, PHATRDRAFT_55198, Phatr3_EG02374, PHATRDRAFT_54844, Phatr3_EG02348